Bacillus_anthracis_str._'Ames_Ancestor'_SEED_model (yw595/SEED): Coenzyme B12 biosynthesis
Organism: Bacillus anthracis str. 'Ames Ancestor'
4 reactions and 5 genes.

1. ATP:cobinamide Cobeta-adenosyltransferase (rxn05029), EC 2.5.1.17
   ATP + Cobinamide <-> Triphosphate + Adenosyl cobinamide  (cytosol)
   Genes: peg.1686

2. ATP:cob(I)yrinic acid-a,c-diamide Cobeta-adenosyltransferase (rxn03535), EC 2.5.1.17
   ATP + Cob(I)yrinate diamide <-> Triphosphate + Adenosyl cobyrinate diamide  (cytosol)
   Genes: peg.1686

3. cob(I)alamin adenosyltransferase (rxn08194), EC 2.5.1.17
   ATP + Cbl <-> Calomide + Triphosphate  (cytosol)
   Genes: peg.1686

4. S-Adenosyl-L-methionine:uroporphyrin-III C-methyltransferase (rxn02774), EC 1.3.1.76
   NAD + Precorrin 2 <-> NADH + H+ + Sirohydrochlorin  (cytosol)
   Genes: (peg.1636 and peg.1638) or (peg.2275 and peg.2277)